A KEGG organism pathway
Organism: Aliarcobacter cibarius (Prokaryotes > Bacteria > Campylobacterota > Aliarcobacter)
Derived from the reference map by orthology, which does not show that the pathway is active here.

Reaction sequence 1
1) ADP => dADP. dADP + Thioredoxin disulfide + H2O <=> Thioredoxin + ADP (R02017, EC 1.17.4.1). Catalysed by ribonucleoside-diphosphate reductase alpha chain: nrdA (ACBT_2294); ribonucleoside-diphosphate reductase beta chain: nrdB (ACBT_2293).
2) dADP <=> dATP. ATP + dADP <=> ADP + dATP (R01137, EC 2.7.4.6). Catalysed by nucleoside-diphosphate kinase: ndk (ACBT_1930).
3) New starting compound: GDP => dGDP. dGDP + Thioredoxin disulfide + H2O <=> GDP + Thioredoxin (R02019, EC 1.17.4.1). Catalysed by ribonucleoside-diphosphate reductase alpha chain: nrdA; ribonucleoside-diphosphate reductase beta chain: nrdB.
4) dGDP <=> dGTP. ATP + dGDP <=> ADP + dGTP (R01857, EC 2.7.4.6). Catalysed by nucleoside-diphosphate kinase: ndk.
5) New starting compound: CDP => dCDP. dCDP + Thioredoxin disulfide + H2O <=> Thioredoxin + CDP (R02024, EC 1.17.4.1). Catalysed by ribonucleoside-diphosphate reductase alpha chain: nrdA; ribonucleoside-diphosphate reductase beta chain: nrdB.
6) dCDP <=> dCTP. ATP + dCDP <=> ADP + dCTP (R02326, EC 2.7.4.6). Catalysed by nucleoside-diphosphate kinase: ndk.
7) New starting compound: UDP <=> dUDP. dUDP + Thioredoxin disulfide + H2O <=> Thioredoxin + UDP (R02018, EC 1.17.4.1). Catalysed by ribonucleoside-diphosphate reductase alpha chain: nrdA; ribonucleoside-diphosphate reductase beta chain: nrdB.
8) dUDP <=> dUTP. ATP + dUDP <=> ADP + dUTP (R02331, EC 2.7.4.6). Catalysed by nucleoside-diphosphate kinase: ndk.

Reaction sequence 2
1) IMP => Xanthosine 5'-phosphate. IMP + NAD+ + H2O <=> Xanthosine 5'-phosphate + NADH + H+ (R01130, EC 1.1.1.205). Catalysed by IMP dehydrogenase: guaB (ACBT_1114).
2) Xanthosine 5'-phosphate => GMP. ATP + Xanthosine 5'-phosphate + Ammonia <=> AMP + Diphosphate + GMP (R01230, EC 6.3.5.2). Catalysed by GMP synthase (glutamine-hydrolysing): guaA (ACBT_1026). Alternatively: ATP + Xanthosine 5'-phosphate + L-Glutamine + H2O <=> AMP + Diphosphate + GMP + L-Glutamate (R01231, EC 6.3.5.2). Catalysed by GMP synthase (glutamine-hydrolysing): guaA.
3) GMP <=> GDP. ATP + GMP <=> ADP + GDP (R00332, EC 2.7.4.8). Catalysed by guanylate kinase: gmk (ACBT_0867).
4) GDP <=> GTP. ATP + GDP <=> ADP + GTP (R00330, EC 2.7.4.6). Catalysed by nucleoside-diphosphate kinase: ndk.

Reaction sequence 3
1) UMP <=> UDP. ATP + UMP <=> ADP + UDP (R00158, EC 2.7.4.22). Catalysed by uridylate kinase: pyrH (ACBT_1663).
2) UDP <=> UTP. ATP + UDP <=> ADP + UTP (R00156, EC 2.7.4.6). Catalysed by nucleoside-diphosphate kinase: ndk.
3) UTP => CTP. ATP + UTP + Ammonia <=> ADP + Orthophosphate + CTP (R00571, EC 6.3.4.2). Catalysed by CTP synthase: pyrG (ACBT_1973). Alternatively: ATP + UTP + L-Glutamine + H2O <=> ADP + Orthophosphate + CTP + L-Glutamate (R00573, EC 6.3.4.2). Catalysed by CTP synthase: pyrG.
4) CTP <=> CDP. ATP + CDP <=> ADP + CTP (R00570, EC 2.7.4.6). Catalysed by nucleoside-diphosphate kinase: ndk.

Reaction sequence 4
1) IMP => N6-(1,2-Dicarboxyethyl)-AMP. GTP + IMP + L-Aspartate <=> GDP + Orthophosphate + N6-(1,2-Dicarboxyethyl)-AMP (R01135, EC 6.3.4.4). Catalysed by adenylosuccinate synthase: purA (ACBT_2122).
2) N6-(1,2-Dicarboxyethyl)-AMP => AMP. N6-(1,2-Dicarboxyethyl)-AMP <=> Fumarate + AMP (R01083, EC 4.3.2.2). Catalysed by adenylosuccinate lyase: purB (ACBT_2295).
3) AMP <=> ADP. ATP + AMP <=> 2 ADP (R00127, EC 2.7.4.3). Catalysed by adenylate kinase: adk (ACBT_1582), adkII (ACBT_1584).
4) ADP <=> ATP. ATP + NDP <=> ADP + Nucleoside triphosphate (R00331, EC 2.7.4.6). Catalysed by nucleoside-diphosphate kinase: ndk.

Reaction sequence 5 (genes listed for only part of it)
1) UDP <=> dUDP. Reaction R02018 (nrdA, nrdB), as in step 7 of reaction sequence 1.
2) dUDP <=> dUTP. Reaction R02331 (ndk), as in step 8 of reaction sequence 1.
3) dUTP => dUMP. Reaction R02100. No gene is listed for this step.
4) dUMP => dTMP. 5,10-Methylenetetrahydrofolate + dUMP + NADPH + H+ <=> Tetrahydrofolate + dTMP + NADP+ (R06613, EC 2.1.1.148). Catalysed by thymidylate synthase (FAD): thy (ACBT_2299).
5) dTMP => dTDP. ATP + dTMP <=> ADP + dTDP (R02094, EC 2.7.4.9). Catalysed by dTMP kinase: tmk (ACBT_1526).
6) dTDP <=> dTTP. ATP + dTDP <=> ADP + dTTP (R02093, EC 2.7.4.6). Catalysed by nucleoside-diphosphate kinase: ndk.

Reaction sequence 6 (genes listed for only part of it)
1) AMP => IMP. Reaction R00181. No gene is listed for this step.
2) IMP => Inosine. IMP + H2O <=> Inosine + Orthophosphate (R01126, EC 3.1.3.5). Catalysed by 5'/3'-nucleotidase: umpG (ACBT_1967).
3) From the substrate of step 1: AMP => Adenosine. AMP + H2O <=> Adenosine + Orthophosphate (R00183, EC 3.1.3.5). Catalysed by 5'/3'-nucleotidase: umpG.
4) Adenosine => Inosine. Adenosine + H2O <=> Inosine + Ammonia (R01560, EC 3.5.4.4). Catalysed by purine-nucleoside/S-methyl-5'-thioadenosine phosphorylase / adenosine deaminase: ACBT_1430.
5) Inosine <=> Hypoxanthine. Inosine + Orthophosphate <=> Hypoxanthine + alpha-D-Ribose 1-phosphate (R01863, EC 2.4.2.1). Catalysed by purine-nucleoside/S-methyl-5'-thioadenosine phosphorylase / adenosine deaminase: ACBT_1430; purine/pyrimidine-nucleoside phosphorylase: ACBT_1099, ACBT_1624.
6) Hypoxanthine => Xanthine. Reaction R01768 or R01769. No gene is listed for this step.
7) Xanthine => Urate. Reaction R02103 or R02107. No gene is listed for this step.

Reaction sequence 7 (genes listed for only part of it)
1) GMP => Guanosine. GMP + H2O <=> Guanosine + Orthophosphate (R01227, EC 3.1.3.5). Catalysed by 5'/3'-nucleotidase: umpG.
2) Guanosine <=> Guanine. Guanosine + Orthophosphate <=> Guanine + alpha-D-Ribose 1-phosphate (R02147, EC 2.4.2.1). Catalysed by purine-nucleoside/S-methyl-5'-thioadenosine phosphorylase / adenosine deaminase: ACBT_1430; purine/pyrimidine-nucleoside phosphorylase: ACBT_1099, ACBT_1624.
3) Guanine => Xanthine. Reaction R01676. No gene is listed for this step.
4) Xanthine => Urate. Reaction R02103 or R02107. No gene is listed for this step.

Further reactions
- Adenine <=> AMP. AMP + Diphosphate <=> Adenine + 5-Phospho-alpha-D-ribose 1-diphosphate (R00190, EC 2.4.2.7). Catalysed by adenine phosphoribosyltransferase: apt (ACBT_1650).
- Adenine => Hypoxanthine. Adenine + H2O <=> Hypoxanthine + Ammonia (R01244, EC 3.5.4.2). Catalysed by adenine deaminase: adeC (ACBT_1365).
- dGMP => Deoxyguanosine. dGMP + H2O <=> Deoxyguanosine + Orthophosphate (R01968, EC 3.1.3.5). Catalysed by 5'/3'-nucleotidase: umpG.
- Guanine => GMP. GMP + Diphosphate <=> Guanine + 5-Phospho-alpha-D-ribose 1-diphosphate (R01229, EC 2.4.2.22). Catalysed by xanthine phosphoribosyltransferase: ACBT_1460.
- dGMP <=> dGDP. ATP + dGMP <=> ADP + dGDP (R02090, EC 2.7.4.8). Catalysed by guanylate kinase: gmk.
- UMP => Uridine. UMP + H2O <=> Uridine + Orthophosphate (R00963, EC 3.1.3.5). Catalysed by 5'/3'-nucleotidase: umpG.
- Uridine <=> Uracil. Uridine + Orthophosphate <=> Uracil + alpha-D-Ribose 1-phosphate (R01876, EC 2.4.2.2). Catalysed by purine/pyrimidine-nucleoside phosphorylase: ACBT_1099, ACBT_1624.
- CMP => Cytidine. CMP + H2O <=> Cytidine + Orthophosphate (R00511, EC 3.1.3.5). Catalysed by 5'/3'-nucleotidase: umpG.
- Cytidine <=> Cytosine. Cytidine + Orthophosphate <=> Cytosine + alpha-D-Ribose 1-phosphate (R02296, EC 2.4.2.2). Catalysed by purine/pyrimidine-nucleoside phosphorylase: ACBT_1099, ACBT_1624.
- dCMP => dUMP. dCMP + H2O <=> dUMP + Ammonia (R01663, EC 3.5.4.12). Catalysed by dCMP deaminase: ACBT_2286.
- dUMP => dUDP. ATP + dUMP <=> ADP + dUDP (R02098, EC 2.7.4.9). Catalysed by dTMP kinase: tmk.
- dUMP => Deoxyuridine. dUMP + H2O <=> Deoxyuridine + Orthophosphate (R02102, EC 3.1.3.5). Catalysed by 5'/3'-nucleotidase: umpG.
- dCMP => Deoxycytidine. dCMP + H2O <=> Deoxycytidine + Orthophosphate (R01664, EC 3.1.3.5). Catalysed by 5'/3'-nucleotidase: umpG.
- dTMP => Thymidine. dTMP + H2O <=> Thymidine + Orthophosphate (R01569, EC 3.1.3.5). Catalysed by 5'/3'-nucleotidase: umpG.
- Thymidine <=> Thymine. Thymidine + Orthophosphate <=> Thymine + 2-Deoxy-D-ribose 1-phosphate (R01570, EC 2.4.2.2). Catalysed by purine/pyrimidine-nucleoside phosphorylase: ACBT_1099, ACBT_1624.
- dTTP => dTMP. dTTP + H2O <=> dTMP + Diphosphate (R11323, EC 3.6.1.-). Catalysed by nucleoside triphosphate pyrophosphatase: maf (ACBT_0448).
- Adenosine <=> Adenine. Adenosine + Orthophosphate <=> Adenine + alpha-D-Ribose 1-phosphate (R01561, EC 2.4.2.1). Catalysed by purine-nucleoside/S-methyl-5'-thioadenosine phosphorylase / adenosine deaminase: ACBT_1430; purine/pyrimidine-nucleoside phosphorylase: ACBT_1099, ACBT_1624.
- Xanthine => Xanthosine 5'-phosphate. Xanthosine 5'-phosphate + Diphosphate <=> Xanthine + 5-Phospho-alpha-D-ribose 1-diphosphate (R02142, EC 2.4.2.22). Catalysed by xanthine phosphoribosyltransferase: ACBT_1460.
- Xanthosine 5'-phosphate => Xanthosine. Xanthosine 5'-phosphate + H2O <=> Xanthosine + Orthophosphate (R02719, EC 3.1.3.5). Catalysed by 5'/3'-nucleotidase: umpG.
- Xanthosine <=> Xanthine. Xanthosine + Orthophosphate <=> Xanthine + alpha-D-Ribose 1-phosphate (R02297, EC 2.4.2.1). Catalysed by purine/pyrimidine-nucleoside phosphorylase: ACBT_1099, ACBT_1624.
- ATP => dATP. ATP + Formate <=> dATP + CO2 + H2O (R11634, EC 1.1.98.6). Catalysed by ribonucleoside-triphosphate reductase (formate): nrdD2 (ACBT_1356).
- GTP => dGTP. GTP + Formate <=> dGTP + CO2 + H2O (R11633, EC 1.1.98.6). Catalysed by ribonucleoside-triphosphate reductase (formate): nrdD2.
- UTP => UMP. UTP + H2O <=> UMP + Diphosphate (R00662, EC 3.6.1.-). Catalysed by nucleoside triphosphate pyrophosphatase: maf.
- UTP => dUTP. UTP + Formate <=> dUTP + CO2 + H2O (R11635, EC 1.1.98.6). Catalysed by ribonucleoside-triphosphate reductase (formate): nrdD2.
- CTP => CMP. CTP + H2O <=> CMP + Diphosphate (R00515, EC 3.6.1.-). Catalysed by nucleoside triphosphate pyrophosphatase: maf.
- CTP => dCTP. CTP + Formate <=> dCTP + CO2 + H2O (R11636, EC 1.1.98.6). Catalysed by ribonucleoside-triphosphate reductase (formate): nrdD2.
- XTP => Xanthosine 5'-phosphate. XTP + H2O <=> Xanthosine 5'-phosphate + Diphosphate (R02720, EC 3.6.1.66). Catalysed by XTP/dITP diphosphohydrolase: ACBT_1714.
- dIDP <=> dITP. ATP + dIDP <=> ADP + dITP (R03530, EC 2.7.4.6). Catalysed by nucleoside-diphosphate kinase: ndk.
- dITP => 2'-Deoxyinosine 5'-phosphate. dITP + H2O <=> 2'-Deoxyinosine 5'-phosphate + Diphosphate (R03531, EC 3.6.1.66). Catalysed by XTP/dITP diphosphohydrolase: ACBT_1714.
- 2'-Deoxyinosine 5'-phosphate => Deoxyinosine. 2'-Deoxyinosine 5'-phosphate + H2O <=> Deoxyinosine + Orthophosphate (R12958, EC 3.1.3.5). Catalysed by 5'/3'-nucleotidase: umpG.
- IDP <=> ITP. ATP + IDP <=> ADP + ITP (R00722, EC 2.7.4.6). Catalysed by nucleoside-diphosphate kinase: ndk.
- dAMP <=> dADP. ATP + dAMP <=> ADP + dADP (R01547, EC 2.7.4.3). Catalysed by adenylate kinase: adk, adkII.
- dAMP => Deoxyadenosine. dAMP + H2O <=> Deoxyadenosine + Orthophosphate (R02088, EC 3.1.3.5). Catalysed by 5'/3'-nucleotidase: umpG.

The pathway described above: Nucleotide metabolism - Aliarcobacter cibarius
KEGG pathway acib01232
Class: Pathway map

Modules complete in this genome
- Adenine ribonucleotide biosynthesis, IMP => ADP,ATP (M00049)
- Guanine ribonucleotide biosynthesis, IMP => GDP,GTP (M00050)
- Pyrimidine ribonucleotide biosynthesis, UMP => UDP/UTP,CDP/CTP (M00052)
- Deoxyribonucleotide biosynthesis, ADP/GDP/CDP/UDP => dATP/dGTP/dCTP/dUTP (M00053)
